One subsystem of AGORA2 Klebsiella pneumoniae subsp pneumoniae KPNIH14, a genome-scale metabolic model of Klebsiella pneumoniae subsp pneumoniae KPNIH14, version 2.01: 237 reactions and 116 genes.
Reactions are grouped by the subsystem they have in other AGORA2 strains.

1. Demand for ATP, Cytosolic
   ATP + H2O -> ADP + H+ + phosphate  (cytoplasm)

2. DNA replication
   -> DNA replication  (cytoplasm)
   Genes: KPNIH14_RS22265 and unknown gene and KPNIH14_RS06190 and KPNIH14_RS26740 and (KPNIH14_RS12330 or KPNIH14_RS01430 or WP_004152644.1 or KPNIH14_RS01110 or WP_004152654.1) and KPNIH14_RS11335 and (KPNIH14_RS05775 or WP_002901763.1) and KPNIH14_RS17385 and unknown genes and (KPNIH14_RS30505 or KPNIH14_RS09685) and (KPNIH14_RS06205 or WP_004151531.1) and unknown gene and (WP_004152207.1 or WP_002917631.1 or WP_002889890.1 or KPNIH14_RS11160) and KPNIH14_RS10665 and unknown genes and KPNIH14_RS06195 and KPNIH14_RS11845 and KPNIH14_RS06765 and KPNIH14_RS11300 and (WP_002913012.1 or KPNIH14_RS17955) and unknown gene

3. Protein biosynthesis
   -> Protein biosynthesis  (cytoplasm)
   Genes: KPNIH14_RS02935 and KPNIH14_RS17425 and KPNIH14_RS02955 and KPNIH14_RS15970 and unknown gene and KPNIH14_RS04395 and KPNIH14_RS02980 and KPNIH14_RS11165 and KPNIH14_RS15700 and KPNIH14_RS13840 and KPNIH14_RS02925 and KPNIH14_RS03015 and KPNIH14_RS04390 and KPNIH14_RS21175 and KPNIH14_RS12690 and KPNIH14_RS14265 and KPNIH14_RS09760 and KPNIH14_RS03035 and (KPNIH14_RS03320 or KPNIH14_RS16890) and unknown gene and KPNIH14_RS18350 and KPNIH14_RS02945 and KPNIH14_RS02910 and KPNIH14_RS21135 and KPNIH14_RS02960 and (KPNIH14_RS26670 or KPNIH14_RS30915) and (KPNIH14_RS20010 or KPNIH14_RS08440) and KPNIH14_RS02985 and KPNIH14_RS15795 and KPNIH14_RS02990 and KPNIH14_RS02930 and KPNIH14_RS02920 and unknown genes and KPNIH14_RS02975 and KPNIH14_RS13025 and (KPNIH14_RS03065 or WP_002919147.1) and KPNIH14_RS13030 and KPNIH14_RS14270 and KPNIH14_RS06990 and KPNIH14_RS01930 and KPNIH14_RS17035 and KPNIH14_RS15800 and KPNIH14_RS17030 and KPNIH14_RS03005 and KPNIH14_RS11895 and KPNIH14_RS02940 and KPNIH14_RS24200 and KPNIH14_RS13850 and KPNIH14_RS07270 and KPNIH14_RS02905 and KPNIH14_RS03025 and KPNIH14_RS13040 and KPNIH14_RS24790 and KPNIH14_RS02995 and unknown gene and KPNIH14_RS03000 and (KPNIH14_RS10660 or KPNIH14_RS26665) and KPNIH14_RS05500 and KPNIH14_RS03020 and KPNIH14_RS09665 and KPNIH14_RS26885 and KPNIH14_RS06185 and KPNIH14_RS24185 and KPNIH14_RS04400 and KPNIH14_RS06995 and KPNIH14_RS15965 and KPNIH14_RS02970 and KPNIH14_RS14275 and KPNIH14_RS07275 and KPNIH14_RS02915 and KPNIH14_RS22255 and KPNIH14_RS23490 and KPNIH14_RS04705 and unknown gene and KPNIH14_RS02950 and KPNIH14_RS02965

4. RNA transcription
   -> RNA transcription  (cytoplasm)
   Genes: unknown gene and (WP_004151535.1 or KPNIH14_RS30725) and KPNIH14_RS04380 and unknown gene and KPNIH14_RS17600 and (KPNIH14_RS15715 or WP_002918252.1) and KPNIH14_RS24190 and unknown gene and KPNIH14_RS11225 and KPNIH14_RS03030 and KPNIH14_RS04385 and KPNIH14_RS03400 and (WP_004144518.1 or KPNIH14_RS11155)

Boundary reactions, cytoplasm, leaves the system: 2-(Hydroxymethyl)phenol; 4-Hydroxy-benzyl alcohol; 5-deoxyribose; 5-Methylthio-D-ribose; Hydroquinone; KDO(2)-lipid IV(A) with laurate.

Boundary reactions, cytoplasm, both ways: 4,5-dihydroxy-2,3-pentanedione; Produced biomass; 5,6-Dimethylbenzimidazole.

Boundary reactions, extracellular, both ways: (S)-propane-1,2-diol; Propane-1,3-diol; 1,5-Diaminopentane; meso-2,6-Diaminoheptanedioate; 2-Hydroxyphenylacetate; (3,4-dihydroxyphenyl)acetate; 3-Hydroxyphenylacetate; 4-Aminobutanoate; (4-hydroxyphenyl)acetaldehyde; 5-Aminosalicylic Acid (Mesalamine); 5-Fluorouracil; 7-Aminoclonazepam; chenodeoxycholate; L-cysteate(1-); L-arabinitol; Acetate; N-Acetyl-5-Aminosalicylic Acid; Acetaldehyde; N-acetyl-D-glucosamine; N-Acetylisoniazid; (R)-Acetoin; Adenosine; Adenosylcobalamin; 2-Oxoglutarate; D-alanine; L-alanine; L-alanyl-L-aspartate; L-alanyl-L-glutamine; L-alanyl-L-glutamate; L-alanylglycine; L-alanyl-L-histidine; L-alanyl-L-leucine; L-alanyl-L-threonine; Allantoin; 7-Amino Nitrozepam; L-arabinose; Arabinotriose; Arbutin; L-arginine; arsenite; arsenate; L-aspartate; (R)-3-hydroxybutyrate; R R 2 3 Butanediol; butanesulfonate; benzoate; Benzamide; calcium(2+); Cob(I)alamin; Cob(II)alamin; Cadmium; cellobiose; L-cysteinylglycine; Chloramphenicol; Choline; Cholate; Citrate; Chloride; Carbon dioxide; Co2+; cytosine; Cu2+; Cytidine; Clonazepam; 2-deoxyadenosine; deoxycholic acid; Deoxycytidine; Gemcitabine; 2,2-Difluorodeoxyuridine; glycochenodeoxycholate; Deoxyguanosine; 2,3-dihydroxicinnamic acid; 3-(2,3-Dihydroxyphenyl)propanoate; Diacetyl; Deoxyinosine; 2-deoxy-D-ribose; Deoxyuridine; Ethanolamine; ethanesulfonate; Ethanol; formaldehyde; 5-Fluorocytosine; Fe2+; Fe3+; Ferrichrome; Formate; D-Fructose; L-Fucose 1-phosphate; L-fucose; Fumarate; D-Glucose 6-phosphate; D-Galactose; D-Galactarate; D-Galactonate; galactitol; D-Galacturonate; D-Glucosamine; glycocholate; D-glucose; D-gluconate; D-glucarate(2-); D-glucuronate; L-glutamine; L-glutamate; Glycine; Glycyl-L-asparagine; Glycyl-L-aspartate; glycine betaine; Glycerol; Glycerol 3-phosphate; Gly-Cys; Glycyl-L-glutamine; Glycyl-L-glutamate; Glycylleucine; Glycyl-L-methionine; Glycylphenylalanine; Glycylproline; Glycyl-L-tyrosine; Guanosine; proton; Hydrogen; Water; Hexadecanoate (n-C16:0); hexanesulfonate; Hg2+; L-histidine; Hypoxanthine; L-isoleucine; myo-inositol; Inosine; Isethionic acid; Isoniazid; potassium; Kestose (2 fru, 1 glc inulin-type fructo-oligosaccharide); Kestopentaose (4 fru, 1 glc inulin-type fructo-oligosaccharide); Kestotetraose (3 fru, 1 glc inulin-type fructo-oligosaccharide); D-lactate; L-lactate; Lactulose; Lactose; L-leucine; L-lysine; L-malate; Maltose; Maltohexaose; maltotriose; D-Mannose; D-Mannose 6-phosphate; mannotriose (beta-1,4); Melibiose.

Boundary reactions, extracellular, both ways: methanol; D-Methionine; L-methionine; L-methionyl-L-alanine; L-methionine-R-sulfoxide; L-Methionine Sulfoxide; magnesium; methylammonium; Mn2+; D-Mannitol; 3-(n-Morpholino)Propanesulfonic Acid; methanesulfonate; Sodium; Nicotinate; Nicotinamide; Nitrosochloramphenicol; Ammonium; nickel; NMN; Nitrite; Nitrate; Nitrazepam, Benzalin, Neozepam; O2; octadecanoate (n-C18:0); Ornithine; oxalate(2-); Lead; L-phenylalanine; Protoheme; hydrogenphosphate; Phenylpropanoate; L-proline; Putrescine; R406; R788 (Fostamatinib); Raffinose; D-ribose; Riboflavin; L-Rhamnose; Salicin; D-glucitol; D-serine; L-serine; Siroheme; sulfate; Spermidine; L-Sorbose; Stachyose; Succinate; Sucrose; sulfoacetate; Taurine; taurocholate; taurochenodeoxycholate; Taurodeoxycholic acid; Thiamin; L-threonine; Thymidine; trimethylamine; Trimethylamine N-oxide; Trehalose; L-tryptophan; thiosulfate(2-); tetradecanoate (n-C14:0); Tyramine; L-tyrosine; uracil; Urea; Uridine; L-valine; Xanthine; aldehydo-D-xylose; Xylooligosaccharide, xylotetraose; Zinc.

Subsystem: Exchange/demand reaction